Folate metabolism in Staphylococcus aureus subsp aureus CIG1176
Subsystem of AGORA2 Staphylococcus aureus subsp aureus CIG1176, a genome-scale metabolic model of Staphylococcus aureus subsp aureus CIG1176, version 2.01. It holds 24 reactions and 18 genes.

reaction | equation | compartment | EC | gene rule | PMID
ADCS: 4-amino-4-deoxychorismate synthase | chorismate + L-glutamine => 4-amino-4-deoxychorismate + L-glutamate | cytosol | 2.6.1.85 | 931445.3.1373_21.peg or 931445.3.1374_22.peg | -
ADCL: 4-aminobenzoate synthase | 4-amino-4-deoxychorismate => 4-Aminobenzoate + H+ + Pyruvate | cytosol | 4.1.3.38 | 931445.3.1375.peg | -
DHPS: dihydropteroate synthase | 2-Amino-4-hydroxy-6-hydroxymethyl-7,8-dihydropteridine + 4-Aminobenzoate => Dihydropteroate + H2O | cytosol | 2.5.1.15 | DH40_RS09555 | -
DHFS: dihydrofolate synthase | ATP + Dihydropteroate + L-glutamate => ADP + 7,8-Dihydrofolate + H+ + phosphate | cytosol | 6.3.2.12 | 931445.3.2415_11_19.peg | -
DHFOR2: dihydrofolate reductase | 7,8-Dihydrofolate + NADP+ <=> Folate + NADPH | cytosol | 1.5.1.3 | DH40_RS14875 | -
DHFR: Dihydrofolate Reductase | 7,8-Dihydrofolate + H+ + NADPH <=> NADP+ + 5,6,7,8-Tetrahydrofolate | cytosol | 1.5.1.3 | 931445.3.2108_12.peg | -
FPGS_tm: TetrahydrofolateL-glutamate gamma-ligase (ADP-forming) | ATP + L-glutamate + 5,6,7,8-Tetrahydrofolate => ADP + H+ + phosphate + Tetrahydrofolyl-[Glu](2) | cytosol | 6.3.2.17 | 931445.3.2415_11_19.peg | -
FTHFL: Formate-Tetrahydrofolate Ligase | ATP + Formate + 5,6,7,8-Tetrahydrofolate => 10-Formyltetrahydrofolate + ADP + phosphate | cytosol | 6.3.2.17 | DH40_RS16805 | -
FPGS7: Folylpolyglutamate Synthetase (10Fthf) | 10-Formyltetrahydrofolate + ATP + 4 L-glutamate => 10-formyltetrahydrofolate-[Glu](5) + ADP + 3 H2O + H+ + phosphate | cytosol | 6.3.2.17 | DH40_RS16425 and DH40_RS16425 | -
MTHFC: Methenyltetrahydrofolate Cyclohydrolase | H2O + 5,10-Methenyltetrahydrofolate <=> 10-Formyltetrahydrofolate + H+ | cytosol | 3.5.4.9 | DH40_RS16805 or (DH40_RS12500 and DH40_RS12500) | -
FOLD3: dihydropteroate synthase | 2-Amino-4-hydroxy-6-hydroxymethyl-7,8-dihydropteridine diphosphate + 4-Aminobenzoate => Dihydropteroate + Diphosphate | cytosol | 2.5.1.15 | 931445.3.1101.peg | -
AKP1: alkaline phosphatase (Dihydroneopterin) | 7,8-dihydroneopterin 3-triphosphate(4-) + 3 H2O => Dihydroneopterin + 2 H+ + 3 phosphate | cytosol | 3.1.3.1 | DH40_RS06320 | -
DHNPA: dihydroneopterin aldolase | Dihydroneopterin => 2-Amino-4-hydroxy-6-hydroxymethyl-7,8-dihydropteridine + glycolaldehyde | cytosol | 4.1.2.25 | 931445.3.1102_7.peg | -
HPPK: 2-amino-4-hydroxy-6-hydroxymethyldihydropteridine diphosphokinase | 2-Amino-4-hydroxy-6-hydroxymethyl-7,8-dihydropteridine + ATP => 2-Amino-4-hydroxy-6-hydroxymethyl-7,8-dihydropteridine diphosphate + AMP + H+ | cytosol | 2.7.6.3 | 931445.3.1103.peg | -
DAPMDH: Meso-diaminopimelate D-dehydrogenase | meso-2,6-Diaminoheptanedioate + H2O + NADP+ <=> H+ + L-2-Amino-6-oxopimelate + NADPH + Ammonium | cytosol | 1.4.1.16 | 931445.3.2082.peg | -
DNTPPA: Dihydroneopterin triphosphate pyrophosphatase | 7,8-dihydroneopterin 3-triphosphate(4-) + H2O => Dihydroneopterin monophosphate + H+ + Diphosphate | cytosol | 3.6.1.- | - | -
DNMPPA: Dihydroneopterin monophosphate dephosphorylase | Dihydroneopterin monophosphate + H2O => Dihydroneopterin + phosphate | cytosol | 3.6.1.- | - | -
FTHFCL: 5-Formethyltetrahydrofolate Cyclo-Ligase | 5-formyltetrahydrofolate(2-) + ATP => ADP + 5,10-Methenyltetrahydrofolate + phosphate | cytosol | 6.3.3.2 | DH40_RS15830 | -
MTHFD: Methylenetetrahydrofolate Dehydrogenase (NADP) | 5,10-Methylenetetrahydrofolate + NADP+ <=> 5,10-Methenyltetrahydrofolate + NADPH | cytosol | 1.5.1.5 | DH40_RS12500 and DH40_RS12500 | -
METFR: methylenetetrahydrofolate reductase NADPH2 | 5-Methyltetrahydrofolate + NADP+ <=> 2 H+ + 5,10-Methylenetetrahydrofolate + NADPH | cytosol | 1.5.1.20 | DH40_RS08540 | -
r0120: GTP 7, 8-8, 9-Dihydrolase | GTP + H2O => Formamidopyrimidine nucleoside triphosphate | cytosol | 3.5.4.16 | DH40_RS10220 | -
r0775: Formamidopyrimidine Nucleoside Triphosphate 7, 8-8, 9-Dihydrolase | Formamidopyrimidine nucleoside triphosphate + H2O => 2,5-Diaminopyrimidine nucleoside triphosphate + Formate + H+ | cytosol | 3.5.4.16 | DH40_RS10220 | -
r0777: GTP 7, 8-8, 9-Dihydrolase | 2,5-Diaminopyrimidine nucleoside triphosphate => 2,5-Diamino-6-(5-triphosphoryl-3,4-trihydroxy-2-oxopentyl)- amino-4-oxopyrimidine | cytosol | 3.5.4.16 | DH40_RS10220 | -
r0708: 2-Amino-4-Hydroxy-6- (Erythro-1, 2, 3-Trihydroxypropyl) Dihydropteridine Triphosphate 7, 8-8, 9-Dihydrolase | 7,8-dihydroneopterin 3-triphosphate(4-) + H2O => 2,5-Diamino-6-(5-triphosphoryl-3,4-trihydroxy-2-oxopentyl)- amino-4-oxopyrimidine | cytosol | 3.5.4.16 | DH40_RS10220 | -